One subsystem of KBase model GCF_000018685.1, a genome-scale metabolic model of Lachnoclostridium phytofermentans ISDg: 13 reactions and 11 genes.
The model file names no subsystems; reactions are grouped by the subsystem or pathway that their identifiers have in BiGG, VMH, KEGG or MetaCyc, so a group may be only a fragment of its pathway.

1. dimethyallyl diphosphate:NADP+ oxidoreductase, EC 1.17.1.2
   NADPH + H+ + 1-Hydroxy-2-methyl-2-butenyl 4-diphosphate => H2O + NADP + DMAPP  (cytosol)
   Genes: CPHY_RS12645

2. Isopentenyl-diphosphate delta3-delta2-isomerase, EC 5.3.3.2
   Isopentenyldiphosphate <=> DMAPP  (cytosol)
   Genes: CPHY_RS05080

3. Dimethylallyl-diphosphate:isopentenyl-diphosphate, EC 2.5.1.1
   Isopentenyldiphosphate + DMAPP => PPi + H+ + Geranyldiphosphate  (cytosol)
   Genes: CPHY_RS02540 and CPHY_RS12965

4. Geranyl-diphosphate:isopentenyl-diphosphate geranyltrans-transferase, EC 2.5.1.10
   Isopentenyldiphosphate + Geranyldiphosphate => PPi + H+ + Farnesyldiphosphate  (cytosol)
   Genes: CPHY_RS02540 and CPHY_RS12965

5. trans,trans-Farnesyl-diphosphate:isopentenyl-diphosphate farnesyltranstransferase, EC 2.5.1.29
   Isopentenyldiphosphate + Farnesyldiphosphate => PPi + H+ + Geranylgeranyl diphosphate  (cytosol)
   Genes: CPHY_RS15965 and CPHY_RS19165

6. Undecaprenyl diphosphate synthase, EC 2.5.1.31
   8 Isopentenyldiphosphate + Farnesyldiphosphate <=> 8 PPi + 8 H+ + Bactoprenyl diphosphate  (cytosol)
   Genes: CPHY_RS13545

7. 1-Deoxy-D-xylulose-5-phosphate isomeroreductase, EC 1.1.1.267
   NADP + 2-C-methyl-D-erythritol4-phosphate <=> NADPH + H+ + 1-deoxy-D-xylulose5-phosphate  (cytosol)
   Genes: CPHY_RS13535

8. 1-hydroxy-2-methyl-2-(E)-butenyl 4-diphosphate reductase (dmpp), EC 1.17.1.2
   NADH + H+ + 1-Hydroxy-2-methyl-2-butenyl 4-diphosphate => H2O + NAD + DMAPP  (cytosol)
   Genes: CPHY_RS12645

9. isopentenyl-diphosphate:NAD+ oxidoreductase, EC 1.17.1.2
   NADH + H+ + 1-Hydroxy-2-methyl-2-butenyl 4-diphosphate => H2O + NAD + Isopentenyldiphosphate  (cytosol)
   Genes: CPHY_RS12645

10. CTP: 2-C-Methyl-D-erythritol 4-phosphate cytidylyltransferase, EC 2.7.7.60
   CTP + 2-C-methyl-D-erythritol4-phosphate <=> PPi + 4--cytidine5-diphospho-2-C-methyl-D-erythritol  (cytosol)
   Genes: CPHY_RS01880

11. ATP:4-(Cytidine 5'-diphospho)-2-C-methyl-D-erythritol 2-phosphotransferase, EC 2.7.1.148
   ATP + 4--cytidine5-diphospho-2-C-methyl-D-erythritol <=> ADP + H+ + 2-phospho-4--cytidine5-diphospho-2-C-methyl-D-erythritol  (cytosol)
   Genes: CPHY_RS19635

12. 2-Phospho-4-(cytidine 5'-diphospho)-2-C-methyl-D-erythritol CMP-lyase (cyclizing), EC 4.6.1.12
   2-phospho-4--cytidine5-diphospho-2-C-methyl-D-erythritol <=> CMP + 2-C-methyl-D-erythritol2-4-cyclodiphosphate  (cytosol)
   Genes: CPHY_RS17225

13. isopentenyl-diphosphate:NAD(P)+ oxidoreductase, EC 1.17.1.2
   NADPH + H+ + 1-Hydroxy-2-methyl-2-butenyl 4-diphosphate => H2O + NADP + Isopentenyldiphosphate  (cytosol)
   Genes: CPHY_RS12645

Subsystem: Terpenoid backbone biosynthesis